# De Novo Triacylglycerol Biosynthesis TG(20:4(8Z,11Z,14Z,17Z)/22:1(13Z)/22:1(13Z)) (SMP0076895, PW077911)

Organism: Bos taurus
Category: Metabolic

## Summary
A triglyceride (TG, triacylglycerol, TAG, or triacylglyceride) is an ester derived from glycerol and three fatty acids. Triglycerides are the main constituents of body fat in humans and other animals, as well as vegetable fat. They are also present in the blood to enable the bidirectional transference of adipose fat and blood glucose from the liver, and are a major component of human skin oils (Wikipedia). De novo biosynthesis of triglycerides is also known as the phosphatidic acid pathway, and it is mainly associated with the liver and adipose tissue. All membrane-localized enzymes are coloured dark green in the image. First, dihydroxyacetone phosphate (or glycerone phosphate) from glycolysis is used by the cytosolic enzyme glycerol-3-phosphate dehydrogenase [NAD(+)] to synthesize sn-glycerol 3-phosphate. Second, the mitochondrial outer membrane enzyme glycerol-3-phosphate acyltransferase esterifies an acyl-group to the sn-1 position of sn-glycerol 3-phosphate to form 1-acyl-sn-glycerol 3-phosphate (lysophosphatidic acid or LPA). The next three steps are localized to the endoplasmic reticulum membrane. The enzyme 1-acyl-sn-glycerol-3-phosphate acyltransferase converts LPA into phosphatidic acid (1,2-diacyl-sn-glycerol 3-phosphate) by esterifying an acyl-group to the sn-2 position of the glycerol backbone. Next, magnesium-dependent phosphatidate phosphatase catalyzes the conversion of phosphatidic acid into diacylglycerol. Last, the enzyme diacylglycerol O-acyltransferase synthesizes triacylglycerol from diacylglycerol and a fatty acyl-CoA.

## Steps
1. NADH + Dihydroxyacetone phosphate + Hydrogen Ion => NAD + Glycerol 3-phosphate; catalyst: Glycerol-3-phosphate dehydrogenase [NAD(+)], cytoplasmic (GPD1)
2. Eicosatetraenoyl-CoA + Glycerol 3-phosphate => Coenzyme A + LPA(20:4(8Z,11Z,14Z,17Z)/0:0); catalyst: Dihydroxyacetone phosphate acyltransferase (GNPAT)
3. Transport: LPA(20:4(8Z,11Z,14Z,17Z)/0:0) [Mitochondrial Outer Membrane] => LPA(20:4(8Z,11Z,14Z,17Z)/0:0) [Endoplasmic Reticulum Membrane]
4. LPA(20:4(8Z,11Z,14Z,17Z)/0:0) + Erucoyl-CoA => Coenzyme A + PA(20:4(8Z,11Z,14Z,17Z)/22:1(13Z)); catalyst: 1-acyl-sn-glycerol-3-phosphate acyltransferase alpha (AGPAT1)
5. Water + PA(20:4(8Z,11Z,14Z,17Z)/22:1(13Z)) => Phosphate + DG(20:4(8Z,11Z,14Z,17Z)/22:1(13Z)/0:0); catalyst: Lipin 1 (LPIN1)
6. DG(20:4(8Z,11Z,14Z,17Z)/22:1(13Z)/0:0) + Erucoyl-CoA => Coenzyme A + TG(20:4(8Z,11Z,14Z,17Z)/22:1(13Z)/22:1(13Z)); catalyst: Diacylglycerol O-acyltransferase 1 (DGAT1)

## Linked pathways
Glycolysis via Dihydroxyacetone phosphate

## Proteins
Glycerol-3-phosphate dehydrogenase [NAD(+)], cytoplasmic (GPD1, Q5EA88); Dihydroxyacetone phosphate acyltransferase (GNPAT, A4IF87); Lipin 1 (LPIN1, E1BPE8); Diacylglycerol O-acyltransferase 1 (DGAT1, Q8MK44); 1-acyl-sn-glycerol-3-phosphate acyltransferase alpha (AGPAT1, Q95JH2)

## Metabolites
Coenzyme A; DG(20:4(8Z,11Z,14Z,17Z)/22:1(13Z)/0:0); Dihydroxyacetone phosphate; Eicosatetraenoyl-CoA; Erucoyl-CoA; Glycerol 3-phosphate; Hydrogen Ion; LPA(20:4(8Z,11Z,14Z,17Z)/0:0); NAD; NADH; PA(20:4(8Z,11Z,14Z,17Z)/22:1(13Z)); Phosphate; TG(20:4(8Z,11Z,14Z,17Z)/22:1(13Z)/22:1(13Z)); Water